# Polyketide sugar unit biosynthesis - Salmonella enterica subsp. enterica serovar Heidelberg SL476
KEGG pathway seh00523
Organism: Salmonella enterica subsp. enterica serovar Heidelberg SL476 (Prokaryotes > Bacteria > Enterobacteria > Salmonella)
The steps and any description are KEGG's general ones. This genome's genes are matched to them by orthology.
Class: Metabolism > Metabolism of terpenoids and polyketides

dTDP-L-Rha biosynthesis, Glc-1P => dTDP-L-Rha (module M00793, complete in this genome)
Step 1: D-Glucose 1-phosphate => dTDP-glucose. dTTP + D-Glucose 1-phosphate <=> Diphosphate + dTDP-glucose (R02328, EC 2.7.7.24). Catalysed by glucose-1-phosphate thymidylyltransferase: rfbA (SeHA_C2321).
Step 2: dTDP-glucose => dTDP-4-oxo-6-deoxy-D-glucose. dTDP-glucose <=> dTDP-4-oxo-6-deoxy-D-glucose + H2O (R06513, EC 4.2.1.46). Catalysed by dTDP-glucose 4,6-dehydratase: rfbB (SeHA_C2323), rfbB2 (SeHA_C4251).
Step 3: dTDP-4-oxo-6-deoxy-D-glucose <=> dTDP-4-dehydro-beta-L-rhamnose (R06514, EC 5.1.3.13). Catalysed by dTDP-4-dehydrorhamnose 3,5-epimerase: rfbC (SeHA_C2320).
Step 4: dTDP-4-dehydro-beta-L-rhamnose => dTDP-L-rhamnose. dTDP-L-rhamnose + NADP+ <=> dTDP-4-dehydro-beta-L-rhamnose + NADPH + H+ (R02777, EC 1.1.1.133). Catalysed by dTDP-4-dehydrorhamnose reductase: rfbD (SeHA_C2322).

Modules complete in this genome
- dTDP-L-Rha biosynthesis, Glc-1P => dTDP-L-Rha (M00793)
